# Microbial metabolism in diverse environments - Oreochromis niloticus (Nile tilapia) (part 2 of 2)
KEGG pathway onl01120
Organism: Oreochromis niloticus (Nile tilapia) (Eukaryotes > Animals > Fishes > other Teleostei)
Projected from a reference pathway through KEGG orthologs, so not all of it need apply to this organism.

## Further reactions
L-Glutamate <=> 4-Aminobutanoate. L-Glutamate <=> 4-Aminobutanoate + CO2 (R00261, EC 4.1.1.15). Catalysed by glutamate decarboxylase: gad2 (100700257), gad1 (100703347), 100704451, gad3 (100712052).
4-Aminobutanoate <=> Succinate semialdehyde. 4-Aminobutanoate + 2-Oxoglutarate <=> Succinate semialdehyde + L-Glutamate (R01648, EC 2.6.1.19). Catalysed by 4-aminobutyrate aminotransferase / (S)-3-amino-2-methylpropionate transaminase: abat (100698450).
L-Glutamate <=> L-Glutamyl-tRNA(Glu). tRNA(Glu) + L-Glutamate + ATP <=> L-Glutamyl-tRNA(Glu) + Diphosphate + AMP (R05578, EC 6.1.1.17). Catalysed by glutamyl-tRNA synthetase: ears2 (100696837); bifunctional glutamyl/prolyl-tRNA synthetase: eprs1 (100709836).
5-Aminolevulinate <=> Porphobilinogen. 2 5-Aminolevulinate <=> Porphobilinogen + 2 H2O (R00036, EC 4.2.1.24). Catalysed by porphobilinogen synthase: alad (100709228).
Porphobilinogen <=> Hydroxymethylbilane. 4 Porphobilinogen + H2O <=> Hydroxymethylbilane + 4 Ammonia (R00084, EC 2.5.1.61). Catalysed by hydroxymethylbilane synthase: hmbs (100696491).
Hydroxymethylbilane <=> Uroporphyrinogen III. Hydroxymethylbilane <=> Uroporphyrinogen III + H2O (R03165, EC 4.2.1.75). Catalysed by uroporphyrinogen-III synthase: uros (100690002).
Isocitrate <=> 2-Oxoglutarate. Isocitrate + NAD+ <=> 2-Oxoglutarate + CO2 + NADH + H+ (R00709, EC 1.1.1.41). Catalysed by isocitrate dehydrogenase (NAD+): idh3a (100691871), 100692119, 100692487, idh3g (100707459), idh3b (100711999).
3-Phospho-D-glycerate <=> 3-Phosphonooxypyruvate. 3-Phospho-D-glycerate + NAD+ <=> 3-Phosphonooxypyruvate + NADH + H+ (R01513, EC 1.1.1.95). Catalysed by D-3-phosphoglycerate dehydrogenase / 2-oxoglutarate reductase: phgdh (100697876).
D-Ribose 5-phosphate <=> 5-Phospho-alpha-D-ribose 1-diphosphate. ATP + D-Ribose 5-phosphate <=> AMP + 5-Phospho-alpha-D-ribose 1-diphosphate (R01049, EC 2.7.6.1). Catalysed by ribose-phosphate pyrophosphokinase: prps1b (100699473), 100699971.
L-Pipecolate <=> (S)-2,3,4,5-Tetrahydropyridine-2-carboxylate. L-Pipecolate + Oxygen <=> (S)-2,3,4,5-Tetrahydropyridine-2-carboxylate + Hydrogen peroxide (R02204, EC 1.5.3.7). Catalysed by sarcosine oxidase / L-pipecolate oxidase: pipox (100701779).
L-2-Aminoadipate 6-semialdehyde <=> L-2-Aminoadipate. L-2-Aminoadipate 6-semialdehyde + NAD+ + H2O <=> L-2-Aminoadipate + NADH + H+ (R03102, EC 1.2.1.31). Catalysed by aldehyde dehydrogenase family 7 member A1: aldh7a1.
L-2-Aminoadipate 6-semialdehyde <=> L-2-Aminoadipate. L-2-Aminoadipate 6-semialdehyde + NADP+ + H2O <=> L-2-Aminoadipate + NADPH + H+ (R03103, EC 1.2.1.31). Catalysed by aldehyde dehydrogenase family 7 member A1: aldh7a1.
L-Serine <=> 5,10-Methylenetetrahydromethanopterin. L-Serine + 5,6,7,8-Tetrahydromethanopterin <=> 5,10-Methylenetetrahydromethanopterin + Glycine + H2O (R09099, EC 2.1.2.1). Catalysed by glycine hydroxymethyltransferase: 100690586, 100691894, shmt2, shmt1.
2-Phospho-D-glycerate <=> 3-Phospho-D-glycerate (R01518, EC 5.4.2.11). Catalysed by 2,3-bisphosphoglycerate-dependent phosphoglycerate mutase: pgam1b (100534541), pgam2 (100691625), 100692737; bisphosphoglycerate/phosphoglycerate mutase: bpgm (100708072).
alpha-D-Glucose 6-phosphate <=> beta-D-Fructose 6-phosphate (R02740, EC 5.3.1.9). Catalysed by glucose-6-phosphate isomerase: gpib, gpia.
Homogentisate <=> 4-Maleylacetoacetate. Homogentisate + Oxygen <=> 4-Maleylacetoacetate (R02519, EC 1.13.11.5). Catalysed by homogentisate 1,2-dioxygenase: hgd (100707530).
4-Maleylacetoacetate <=> 4-Fumarylacetoacetate (R03181, EC 5.2.1.2). Catalysed by maleylacetoacetate isomerase: gstz1 (100709090).
3-Fumarylpyruvate <=> Fumarate + Pyruvate. 3-Fumarylpyruvate + H2O <=> Fumarate + Pyruvate (R01085, EC 3.7.1.5). Catalysed by acylpyruvate hydrolase: fahd1 (100700050).
Gentisate aldehyde <=> 2,5-Dihydroxybenzoate. 2,5-Dihydroxybenzoate + Hydrogen peroxide <=> Gentisate aldehyde + Oxygen + H2O (R02657, EC 1.2.3.1). Catalysed by aldehyde oxidase: aox6 (100708434).
S-(Hydroxymethyl)glutathione <=> S-Formylglutathione. S-(Hydroxymethyl)glutathione + NAD+ <=> S-Formylglutathione + NADH + H+ (R06983, EC 1.1.1.284). Catalysed by S-(hydroxymethyl)glutathione dehydrogenase / alcohol dehydrogenase: 100695823, 100702001, 100702265, 100702534, 100702802, 100706008.
S-Formylglutathione <=> Formate. S-Formylglutathione + H2O <=> Formate + Glutathione (R00527, EC 3.1.2.12). Catalysed by S-formylglutathione hydrolase: esd (100710157).
5-Methyltetrahydrofolate <=> 5,10-Methylenetetrahydrofolate. 5-Methyltetrahydrofolate + NADP+ <=> 5,10-Methylenetetrahydrofolate + NADPH + H+ (R01224, EC 1.5.1.53). Catalysed by methylenetetrahydrofolate reductase (NADPH): mthfr (100706052).
D-Gluconic acid <=> 6-Phospho-D-gluconate. ATP + D-Gluconic acid <=> ADP + 6-Phospho-D-gluconate (R01737, EC 2.7.1.12). Catalysed by gluconokinase: idnk (100694333).
Xanthine <=> Urate. Xanthine + NAD+ + H2O <=> Urate + NADH + H+ (R02103, EC 1.17.1.4). Catalysed by xanthine dehydrogenase/oxidase: xdh (100706331).
Urate <=> 5-Hydroxyisourate. Urate + Oxygen + H2O <=> 5-Hydroxyisourate + Hydrogen peroxide (R02106, EC 1.7.3.3). Catalysed by urate oxidase: uox (100711225).
5-Hydroxyisourate <=> 5-Hydroxy-2-oxo-4-ureido-2,5-dihydro-1H-imidazole-5-carboxylate. 5-Hydroxyisourate + H2O <=> 5-Hydroxy-2-oxo-4-ureido-2,5-dihydro-1H-imidazole-5-carboxylate (R06601, EC 3.5.2.17). Catalysed by 5-hydroxyisourate hydrolase: 100695720, uraha (100703698), 100708138.
(S)-Allantoin <=> Allantoate. (S)-Allantoin + H2O <=> Allantoate (R02425, EC 3.5.2.5). Catalysed by allantoinase: zgc:103559 (100690103).
Allantoate <=> (S)-Ureidoglycolate + Urea. Allantoate + H2O <=> (S)-Ureidoglycolate + Urea (R02422, EC 3.5.3.4). Catalysed by allantoicase: allc (100693790).
Ammonia <=> L-Glutamine. ATP + L-Glutamate + Ammonia <=> ADP + Orthophosphate + L-Glutamine (R00253, EC 6.3.1.2). Catalysed by glutamine synthetase: glula (100534445), glulb (100700186), 100710557.
1,3,7-Trimethyluric acid <=> 3,6,8-Trimethylallantoin. 1,3,7-Trimethyluric acid + Oxygen + 2 H2O <=> 3,6,8-Trimethylallantoin + CO2 + Hydrogen peroxide (R07981, EC 1.7.3.3). Catalysed by urate oxidase: uox.
3'-Phosphoadenylyl sulfate <=> Adenylyl sulfate. 3'-Phosphoadenylyl sulfate + H2O <=> Adenylyl sulfate + Orthophosphate (R00508, EC 3.1.3.7). Catalysed by 3'(2'), 5'-bisphosphate nucleotidase: bpnt1 (100692439); Golgi-resident PAP phosphatase: bpnt2 (100710795).
Sulfite <=> Sulfate. Sulfite + Oxygen + H2O <=> Sulfate + Hydrogen peroxide (R00533, EC 1.8.3.1). Catalysed by sulfite oxidase: suox (100710652).
Hydrogen sulfide <=> S-Sulfanylglutathione. Hydrogen sulfide + Glutathione + Quinone <=> S-Sulfanylglutathione + Hydroquinone (R11929, EC 1.8.5.8). Catalysed by eukaryotic sulfide quinone oxidoreductase: sqor (100694767).
S-Sulfanylglutathione <=> Sulfite. S-Sulfanylglutathione + Oxygen + H2O <=> Glutathione + Sulfite (R08678, EC 1.13.11.18). Catalysed by sulfur dioxygenase: 100698874, ethe1 (100708722).
Methanethiol <=> Hydrogen sulfide. Methanethiol + Oxygen + H2O <=> Hydrogen sulfide + Formaldehyde + Hydrogen peroxide (R01851, EC 1.8.3.4). Catalysed by methanethiol oxidase: selenbp1 (100691953).
Thiosulfate <=> Sulfite. Thiosulfate + Cyanide ion <=> Sulfite + Thiocyanate (R01931, EC 2.8.1.1). Catalysed by thiosulfate/3-mercaptopyruvate sulfurtransferase: mpst (100705314), mpst (100711525).
Carbamoyl phosphate <=> Ammonia + CO2. 2 ATP + Ammonia + CO2 + H2O <=> 2 ADP + Orthophosphate + Carbamoyl phosphate (R00149, EC 6.3.4.16). Catalysed by carbamoyl-phosphate synthase (ammonia): cps1 (100696002).
D-Glucose 1-phosphate <=> UDP-glucose. UTP + D-Glucose 1-phosphate <=> Diphosphate + UDP-glucose (R00289, EC 2.7.7.9). Catalysed by UTP--glucose-1-phosphate uridylyltransferase: 100710204, ugp2b (100711710).
UDP-glucose <=> UDP-glucuronate. UDP-glucose + H2O + 2 NAD+ <=> UDP-glucuronate + 2 NADH + 2 H+ (R00286, EC 1.1.1.22). Catalysed by UDPglucose 6-dehydrogenase: ugdh (100692365).
O-Phospho-L-serine <=> L-Serine. O-Phospho-L-serine + H2O <=> L-Serine + Orthophosphate (R00582, EC 3.1.3.3). Catalysed by phosphoserine phosphatase: psph (100692498).
Ethanol <=> Acetaldehyde. Ethanol + NADP+ <=> Acetaldehyde + NADPH + H+ (R00746, EC 1.1.1.2). Catalysed by alcohol dehydrogenase (NADP+): akr1a1a (100534433), akr1a1b (100697867).
Ethanol <=> Acetaldehyde. Ethanol + NAD+ <=> Acetaldehyde + NADH + H+ (R00754, EC 1.1.1.1). Catalysed by S-(hydroxymethyl)glutathione dehydrogenase / alcohol dehydrogenase: 100695823, 100702001, 100702265, 100702534, 100702802, 100706008.
D-Fructose <=> D-Fructose 1-phosphate. ATP + D-Fructose <=> ADP + D-Fructose 1-phosphate (R00866, EC 2.7.1.3). Catalysed by ketohexokinase: khk (100700794).
D-Fructose 1-phosphate <=> Glycerone phosphate. D-Fructose 1-phosphate <=> Glycerone phosphate + D-Glyceraldehyde (R02568, EC 4.1.2.13). Catalysed by fructose-bisphosphate aldolase, class I: aldoab, aldob, aldoca, aldocb.
alpha-D-Glucose <=> beta-D-Glucose (R01602, EC 5.1.3.3). Catalysed by aldose 1-epimerase: galm (100694639).
D-Glucono-1,5-lactone <=> D-Gluconic acid. D-Glucono-1,5-lactone + H2O <=> D-Gluconic acid (R01519, EC 3.1.1.17). Catalysed by gluconolactonase: rgn (100693050).
beta-D-Glucose <=> beta-D-Glucose 6-phosphate. ATP + beta-D-Glucose <=> ADP + beta-D-Glucose 6-phosphate (R01600, EC 2.7.1.1, 2.7.1.2). Catalysed by hexokinase: hk1 (100534535), hki (100534536), 100690676, 100693640, hk2 (100694159), 100712396, 109202912; glucokinase: gck (100695414).
beta-D-Glucose <=> beta-D-Glucose 6-phosphate. beta-D-Glucose + ADP <=> beta-D-Glucose 6-phosphate + AMP (R09086, EC 2.7.1.147). Catalysed by ADP-dependent glucokinase: adpgk (100698586), adpgk2 (100699774).
alpha-D-Glucose <=> alpha-D-Glucose 6-phosphate. ATP + alpha-D-Glucose <=> ADP + alpha-D-Glucose 6-phosphate (R01786, EC 2.7.1.1, 2.7.1.2). Catalysed by hexokinase: hk1, hki, 100690676, 100693640, hk2, 100712396, 109202912; glucokinase: gck.
alpha-D-Glucose <=> alpha-D-Glucose 6-phosphate. alpha-D-Glucose + ADP <=> alpha-D-Glucose 6-phosphate + AMP (R09085, EC 2.7.1.147). Catalysed by ADP-dependent glucokinase: adpgk, adpgk2.
D-Glucose 1-phosphate <=> alpha-D-Glucose 6-phosphate (R00959, EC 5.4.2.2). Catalysed by phosphoglucomutase: pgm1 (100534546), 100690054; phosphoglucomutase / phosphopentomutase: pgm2 (100700581).
Butanoyl-CoA <=> Crotonoyl-CoA. Butanoyl-CoA + FAD <=> FADH2 + Crotonoyl-CoA (R01175, EC 1.3.8.1). Catalysed by butyryl-CoA dehydrogenase: acads (100699540).
Benzoyl phosphate <=> Benzoate. Benzoyl phosphate + H2O <=> Benzoate + Orthophosphate (R01421, EC 3.6.1.7). Catalysed by acylphosphatase: 100703858, 100710803, acyp1 (100711326).
D-Glucuronate <=> D-Glucuronate 1-phosphate. ATP + D-Glucuronate <=> ADP + D-Glucuronate 1-phosphate (R01476, EC 2.7.1.43). Catalysed by glucuronokinase: gkup (100699255).
Pyridoxal <=> 4-Pyridoxate. Pyridoxal + Oxygen + H2O <=> 4-Pyridoxate + Hydrogen peroxide (R01709, EC 1.2.3.1). Catalysed by aldehyde oxidase: aox6.
Pyridoxamine <=> Pyridoxal. Pyridoxamine + H2O + Oxygen <=> Pyridoxal + Ammonia + Hydrogen peroxide (R01710, EC 1.4.3.5). Catalysed by pyridoxamine 5'-phosphate oxidase: pnpo (100701105).
Pyridoxine <=> Pyridoxal. Pyridoxine + Oxygen <=> Pyridoxal + Hydrogen peroxide (R01711, EC 1.4.3.5). Catalysed by pyridoxamine 5'-phosphate oxidase: pnpo.
L-Threonine <=> Glycine. L-Threonine <=> Glycine + Acetaldehyde (R00751, EC 4.1.2.48). Catalysed by threonine aldolase: tha1 (100693061).
(S)-Lactate <=> Pyruvate. (S)-Lactate + NAD+ <=> Pyruvate + NADH + H+ (R00703, EC 1.1.1.27). Catalysed by L-lactate dehydrogenase: ldha (100534427), ldhba (100694281), ldhbb (100702713).
epsilon-Caprolactone <=> 6-Hydroxyhexanoic acid. epsilon-Caprolactone + H2O <=> 6-Hydroxyhexanoic acid (R03751, EC 3.1.1.17). Catalysed by gluconolactonase: rgn.
6-Hydroxyhexanoic acid <=> Adipate semialdehyde. 6-Hydroxyhexanoic acid + NADP+ <=> Adipate semialdehyde + NADPH + H+ (R05231, EC 1.1.1.2). Catalysed by alcohol dehydrogenase (NADP+): akr1a1a, akr1a1b.
3-Hydroxy-3-(4-methylpent-3-en-1-yl)glutaryl-CoA <=> 7-Methyl-3-oxo-6-octenoyl-CoA. 3-Hydroxy-3-(4-methylpent-3-en-1-yl)glutaryl-CoA <=> 7-Methyl-3-oxo-6-octenoyl-CoA + Acetate (R08090, EC 4.1.3.4). Catalysed by hydroxymethylglutaryl-CoA lyase: hmgcll1 (100697128), hmgcl (100710578).
3-Hydroxy-5-methylhex-4-enoyl-CoA <=> 5-Methyl-3-oxo-4-hexenoyl-CoA. 3-Hydroxy-5-methylhex-4-enoyl-CoA + NAD+ <=> 5-Methyl-3-oxo-4-hexenoyl-CoA + NADH + H+ (R08094, EC 1.1.1.35). Catalysed by 3-hydroxyacyl-CoA dehydrogenase: hadh.
O-Phospho-L-serine <=> 3-Phosphonooxypyruvate. O-Phospho-L-serine + 2-Oxoglutarate <=> 3-Phosphonooxypyruvate + L-Glutamate (R04173, EC 2.6.1.52). Catalysed by phosphoserine aminotransferase: psat1 (100695776).
Protoanemonin <=> cis-Acetylacrylate. Protoanemonin + H2O <=> cis-Acetylacrylate (R05510, EC 3.1.1.45). Catalysed by carboxymethylenebutenolidase: cmbl (100705932).
cis-4-Carboxymethylenebut-2-en-4-olide <=> 2-Maleylacetate. cis-4-Carboxymethylenebut-2-en-4-olide + H2O <=> 2-Maleylacetate (R03893, EC 3.1.1.45). Catalysed by carboxymethylenebutenolidase: cmbl.
Chloroacetaldehyde <=> Chloroacetic acid. Chloroacetaldehyde + NAD+ + H2O <=> Chloroacetic acid + NADH + H+ (R05286, EC 1.2.1.3). Catalysed by aldehyde dehydrogenase (NAD+): 100693723, aldh3a2b, aldh16a1, aldh2, 102078289.
trans-3-Chloro-2-propene-1-ol <=> trans-3-Chloroallyl aldehyde. trans-3-Chloro-2-propene-1-ol + NAD+ <=> trans-3-Chloroallyl aldehyde + NADH + H+ (R05233, EC 1.1.1.1). Catalysed by S-(hydroxymethyl)glutathione dehydrogenase / alcohol dehydrogenase: 100695823, 100702001, 100702265, 100702534, 100702802, 100706008.
trans-3-Chloroallyl aldehyde <=> trans-3-Chloroacrylic acid. trans-3-Chloroallyl aldehyde + H2O <=> trans-3-Chloroacrylic acid + 2 H+ (R05237, EC 1.2.1.3). Catalysed by aldehyde dehydrogenase (NAD+): 100693723, aldh3a2b, aldh16a1, aldh2, 102078289.
cis-3-Chloro-2-propene-1-ol <=> cis-3-Chloroallyl aldehyde. cis-3-Chloro-2-propene-1-ol + NAD+ <=> cis-3-Chloroallyl aldehyde + NADH + H+ (R05234, EC 1.1.1.1). Catalysed by S-(hydroxymethyl)glutathione dehydrogenase / alcohol dehydrogenase: 100695823, 100702001, 100702265, 100702534, 100702802, 100706008.
cis-3-Chloroallyl aldehyde <=> cis-3-Chloroacrylic acid. cis-3-Chloroallyl aldehyde + H2O <=> cis-3-Chloroacrylic acid + 2 H+ (R05238, EC 1.2.1.3). Catalysed by aldehyde dehydrogenase (NAD+): 100693723, aldh3a2b, aldh16a1, aldh2, 102078289.
Phenylacetaldehyde <=> Phenylacetic acid. Phenylacetaldehyde + NAD+ + H2O <=> Phenylacetic acid + NADH + H+ (R02536, EC 1.2.1.5). Catalysed by aldehyde dehydrogenase (NAD(P)+): aldh3b1, aldh3b4.
Phenylacetaldehyde <=> Phenylacetic acid. Phenylacetaldehyde + NADP+ + H2O <=> Phenylacetic acid + NADPH + H+ (R02537, EC 1.2.1.5). Catalysed by aldehyde dehydrogenase (NAD(P)+): aldh3b1, aldh3b4.
cis-2-Chloro-4-carboxymethylenebut-2-en-1,4-olide <=> 2-Chloromaleylacetate. cis-2-Chloro-4-carboxymethylenebut-2-en-1,4-olide + H2O <=> 2-Chloromaleylacetate (R05511, EC 3.1.1.45). Catalysed by carboxymethylenebutenolidase: cmbl.
trans-4-Carboxymethylenebut-2-en-4-olide <=> 2-Maleylacetate. trans-4-Carboxymethylenebut-2-en-4-olide + H2O <=> 2-Maleylacetate (R06838, EC 3.1.1.45). Catalysed by carboxymethylenebutenolidase: cmbl.
2,5-Dichloro-carboxymethylenebut-2-en-4-olide <=> 2,5-Dichloro-4-oxohex-2-enedioate. 2,5-Dichloro-carboxymethylenebut-2-en-4-olide + H2O <=> 2,5-Dichloro-4-oxohex-2-enedioate (R06835, EC 3.1.1.45). Catalysed by carboxymethylenebutenolidase: cmbl.
1-Hydroxymethylnaphthalene <=> 1-Naphthaldehyde. 1-Hydroxymethylnaphthalene + NAD+ <=> 1-Naphthaldehyde + NADH + H+ (R06917, EC 1.1.1.1). Catalysed by S-(hydroxymethyl)glutathione dehydrogenase / alcohol dehydrogenase: 100695823, 100702001, 100702265, 100702534, 100702802, 100706008.
(2-Naphthyl)methanol <=> 2-Naphthaldehyde. (2-Naphthyl)methanol + NAD+ <=> 2-Naphthaldehyde + NADH + H+ (R06927, EC 1.1.1.1). Catalysed by S-(hydroxymethyl)glutathione dehydrogenase / alcohol dehydrogenase: 100695823, 100702001, 100702265, 100702534, 100702802, 100706008.
2,4-Diamino-6-nitrotoluene <=> 4-Acetamido-2-amino-6-nitrotoluene. 2,4-Diamino-6-nitrotoluene + Acetyl-CoA <=> 4-Acetamido-2-amino-6-nitrotoluene + CoA (R08036, EC 2.3.1.5). Catalysed by arylamine N-acetyltransferase: 100704032, nat1 (100704303).
Citronellyl-CoA <=> Geranoyl-CoA. Citronellyl-CoA + Acceptor <=> Geranoyl-CoA + Reduced acceptor (R08089, EC 1.3.99.-). Catalysed by citronellyl-CoA dehydrogenase: zgc:85777 (100710809).
5-Fluoromuconolactone <=> 2-Maleylacetate. 5-Fluoromuconolactone + H2O <=> 2-Maleylacetate + Hydrofluoric acid (R08120, EC 3.1.1.45). Catalysed by carboxymethylenebutenolidase: cmbl.
4-Fluoromuconolactone <=> 2-Maleylacetate. 4-Fluoromuconolactone + H2O <=> 2-Maleylacetate + Hydrofluoric acid (R08121, EC 3.1.1.45). Catalysed by carboxymethylenebutenolidase: cmbl.
L-Fucose <=> L-Fucono-1,5-lactone. L-Fucose + NAD+ <=> L-Fucono-1,5-lactone + NADH + H+ (R08926, EC 1.1.1.122). Catalysed by D-threo-aldose 1-dehydrogenase: hsd17b14 (100711283).
L-Fuconate <=> 2-Dehydro-3-deoxy-L-fuconate. L-Fuconate <=> 2-Dehydro-3-deoxy-L-fuconate + H2O (R03688, EC 4.2.1.68). Catalysed by L-fuconate dehydratase: enosf1 (100696685).
2,3,5-Trichlorodienelactone <=> 2,3,5-Trichloromaleylacetate. 2,3,5-Trichlorodienelactone + H2O <=> 2,3,5-Trichloromaleylacetate (R09136, EC 3.1.1.45). Catalysed by carboxymethylenebutenolidase: cmbl.
3-Chloro-2-methyldienelactone <=> 3-Chloro-2-methylmaleylacetate. 3-Chloro-2-methyldienelactone + H2O <=> 3-Chloro-2-methylmaleylacetate (R09220, EC 3.1.1.45). Catalysed by carboxymethylenebutenolidase: cmbl.
2-Chloro-5-methyl-cis-dienelactone <=> 2-Chloro-5-methylmaleylacetate. 2-Chloro-5-methyl-cis-dienelactone + H2O <=> 2-Chloro-5-methylmaleylacetate (R09222, EC 3.1.1.45). Catalysed by carboxymethylenebutenolidase: cmbl.

## Other genes on the map
amacr (100709997): alpha-methylacyl-CoA racemase [K01796; EC 5.1.99.4]
fuom (100692414): fucose mutarotase isoform X1 [K02431; EC 5.1.3.29]
pdhx (100708056): dihydrolipoamide dehydrogenase-binding protein of pyruvate dehydrogenase complex [K13997]

## Modules complete in this genome
Pentose phosphate pathway (Pentose phosphate cycle) (M00004)
Pentose phosphate pathway, oxidative phase, glucose-6P => ribulose-5P (M00006)
Pentose phosphate pathway, non-oxidative phase, fructose-6P => ribose-5P (M00007)
